Pseudomonas_aeruginosa_KBase_DEMETER (hzauzqy/Exogenous-Nutrients): Transport, extracellular (part 2 of 2)
Organism: Pseudomonas aeruginosa
146 reactions and 191 genes.

80. D-malate reversible transport via proton symport
   H+ [extracellular space] + D-Malate [extracellular space] ⇌ H+ [cytosol] + D-Malate [cytosol]
   Genes: Pseudomonas_paraeruginosa_ATCC_9027.fna_assembly.RAST.CDS.4243 or Pseudomonas_paraeruginosa_ATCC_9027.fna_assembly.RAST.CDS.3380

81. L-malate reversible transport via proton symport
   H+ [extracellular space] + L-malate [extracellular space] ⇌ H+ [cytosol] + L-malate [cytosol]
   Genes: Pseudomonas_paraeruginosa_ATCC_9027.fna_assembly.RAST.CDS.4599

82. D-mannose transport via PEP:Pyr PTS
   D-Mannose [extracellular space] + Phosphoenolpyruvate [cytosol] → D-Mannose 6-phosphate [cytosol] + Pyruvate [cytosol]
   Genes: Pseudomonas_paraeruginosa_ATCC_9027.fna_assembly.RAST.CDS.4329 or Pseudomonas_paraeruginosa_ATCC_9027.fna_assembly.RAST.CDS.4548

83. D-methionine transport via ABC system
   ATP [cytosol] + H2O [cytosol] + D-Methionine [extracellular space] → ADP [cytosol] + H+ [cytosol] + D-Methionine [cytosol] + phosphate [cytosol]
   Genes: (Pseudomonas_paraeruginosa_ATCC_9027.fna_assembly.RAST.CDS.1765 or Pseudomonas_paraeruginosa_ATCC_9027.fna_assembly.RAST.CDS.4792) and (Pseudomonas_paraeruginosa_ATCC_9027.fna_assembly.RAST.CDS.4793 or Pseudomonas_paraeruginosa_ATCC_9027.fna_assembly.RAST.CDS.1869)

84. L-methionine S-oxide transport via ABC system
   ATP [cytosol] + H2O [cytosol] + L-Methionine Sulfoxide [extracellular space] → ADP [cytosol] + H+ [cytosol] + L-Methionine Sulfoxide [cytosol] + phosphate [cytosol]
   Genes: (Pseudomonas_paraeruginosa_ATCC_9027.fna_assembly.RAST.CDS.1869 or Pseudomonas_paraeruginosa_ATCC_9027.fna_assembly.RAST.CDS.4793) and (Pseudomonas_paraeruginosa_ATCC_9027.fna_assembly.RAST.CDS.4792 or Pseudomonas_paraeruginosa_ATCC_9027.fna_assembly.RAST.CDS.1765)

85. L-methionine R-oxide transport via ABC system
   ATP [cytosol] + H2O [cytosol] + L-methionine-R-sulfoxide [extracellular space] → ADP [cytosol] + H+ [cytosol] + L-methionine-R-sulfoxide [cytosol] + phosphate [cytosol]
   Genes: (Pseudomonas_paraeruginosa_ATCC_9027.fna_assembly.RAST.CDS.1765 or Pseudomonas_paraeruginosa_ATCC_9027.fna_assembly.RAST.CDS.4792) and (Pseudomonas_paraeruginosa_ATCC_9027.fna_assembly.RAST.CDS.1869 or Pseudomonas_paraeruginosa_ATCC_9027.fna_assembly.RAST.CDS.4793)

86. L-methionine transport via ABC system
   ATP [cytosol] + H2O [cytosol] + L-methionine [extracellular space] → ADP [cytosol] + H+ [cytosol] + L-methionine [cytosol] + phosphate [cytosol]
   Genes: ((Pseudomonas_paraeruginosa_ATCC_9027.fna_assembly.RAST.CDS.1765 or Pseudomonas_paraeruginosa_ATCC_9027.fna_assembly.RAST.CDS.4792) and (Pseudomonas_paraeruginosa_ATCC_9027.fna_assembly.RAST.CDS.1869 or Pseudomonas_paraeruginosa_ATCC_9027.fna_assembly.RAST.CDS.4793)) or Pseudomonas_paraeruginosa_ATCC_9027.fna_assembly.RAST.CDS.4794

87. mannitol transport via PEP:Pyr PTS
   D-Mannitol [extracellular space] + Phosphoenolpyruvate [cytosol] → D-Mannitol 1-phosphate [cytosol] + Pyruvate [cytosol]
   Genes: Pseudomonas_paraeruginosa_ATCC_9027.fna_assembly.RAST.CDS.4329 or Pseudomonas_paraeruginosa_ATCC_9027.fna_assembly.RAST.CDS.4548

88. manganese transport in via proton symport
   H+ [extracellular space] + Mn2+ [extracellular space] → H+ [cytosol] + Mn2+ [cytosol]
   Genes: Pseudomonas_paraeruginosa_ATCC_9027.fna_assembly.RAST.CDS.5095 or Pseudomonas_paraeruginosa_ATCC_9027.fna_assembly.RAST.CDS.6055

89. Sodium Proton Antiporter (H:Na Is 1:1)
   H+ [extracellular space] + Sodium [cytosol] ⇌ H+ [cytosol] + Sodium [extracellular space]
   Genes: Pseudomonas_paraeruginosa_ATCC_9027.fna_assembly.RAST.CDS.4034 or Pseudomonas_paraeruginosa_ATCC_9027.fna_assembly.RAST.CDS.3566 or Pseudomonas_paraeruginosa_ATCC_9027.fna_assembly.RAST.CDS.1882 or Pseudomonas_paraeruginosa_ATCC_9027.fna_assembly.RAST.CDS.1324 or Pseudomonas_paraeruginosa_ATCC_9027.fna_assembly.RAST.CDS.4446 or Pseudomonas_paraeruginosa_ATCC_9027.fna_assembly.RAST.CDS.4446 or Pseudomonas_paraeruginosa_ATCC_9027.fna_assembly.RAST.CDS.4742 or Pseudomonas_paraeruginosa_ATCC_9027.fna_assembly.RAST.CDS.3808 or Pseudomonas_paraeruginosa_ATCC_9027.fna_assembly.RAST.CDS.2113 or Pseudomonas_paraeruginosa_ATCC_9027.fna_assembly.RAST.CDS.3806 or Pseudomonas_paraeruginosa_ATCC_9027.fna_assembly.RAST.CDS.2111 or Pseudomonas_paraeruginosa_ATCC_9027.fna_assembly.RAST.CDS.3809 or Pseudomonas_paraeruginosa_ATCC_9027.fna_assembly.RAST.CDS.2114 or Pseudomonas_paraeruginosa_ATCC_9027.fna_assembly.RAST.CDS.2112 or Pseudomonas_paraeruginosa_ATCC_9027.fna_assembly.RAST.CDS.3807 or Pseudomonas_paraeruginosa_ATCC_9027.fna_assembly.RAST.CDS.5973 or Pseudomonas_paraeruginosa_ATCC_9027.fna_assembly.RAST.CDS.4350 or Pseudomonas_paraeruginosa_ATCC_9027.fna_assembly.RAST.CDS.921

90. Transport of Ammonium ion
   Ammonium [extracellular space] ⇌ Ammonium [cytosol]

91. NADH:flavorubredoxin oxidoreductase, reversible
   H+ + NADH + 2 Nitric oxide ⇌ H2O + Nitrous oxide + NAD+  (cytosol)
   Genes: Pseudomonas_paraeruginosa_ATCC_9027.fna_assembly.RAST.CDS.5692 or Pseudomonas_paraeruginosa_ATCC_9027.fna_assembly.RAST.CDS.5691

92. nickel transport via ABC system, EC 3.6.3.24
   ATP [cytosol] + H2O [cytosol] + nickel [extracellular space] → ADP [cytosol] + H+ [cytosol] + nickel [cytosol] + phosphate [cytosol]
   Genes: Pseudomonas_paraeruginosa_ATCC_9027.fna_assembly.RAST.CDS.2417

93. NMN permease
   NMN [extracellular space] → NMN [cytosol]
   Genes: Pseudomonas_paraeruginosa_ATCC_9027.fna_assembly.RAST.CDS.2896

94. nitrite transport in via proton symport, reversible
   H+ [extracellular space] + Nitrite [extracellular space] ⇌ H+ [cytosol] + Nitrite [cytosol]
   Genes: Pseudomonas_paraeruginosa_ATCC_9027.fna_assembly.RAST.CDS.3187 or Pseudomonas_paraeruginosa_ATCC_9027.fna_assembly.RAST.CDS.2389 or Pseudomonas_paraeruginosa_ATCC_9027.fna_assembly.RAST.CDS.3188

95. nitrate transport in via proton symport
   H+ [extracellular space] + Nitrate [extracellular space] → H+ [cytosol] + Nitrate [cytosol]
   Genes: Pseudomonas_paraeruginosa_ATCC_9027.fna_assembly.RAST.CDS.3187 or Pseudomonas_paraeruginosa_ATCC_9027.fna_assembly.RAST.CDS.2389 or Pseudomonas_paraeruginosa_ATCC_9027.fna_assembly.RAST.CDS.3188

96. O2 transport in via diffusion
   O2 [extracellular space] → O2 [cytosol]

97. Octadecanoate transport via proton symport
   H+ [extracellular space] + octadecanoate (n-C18:0) [extracellular space] → H+ [cytosol] + octadecanoate (n-C18:0) [cytosol]
   Genes: Pseudomonas_paraeruginosa_ATCC_9027.fna_assembly.RAST.CDS.2643 or Pseudomonas_paraeruginosa_ATCC_9027.fna_assembly.RAST.CDS.2644 or Pseudomonas_paraeruginosa_ATCC_9027.fna_assembly.RAST.CDS.3285 or Pseudomonas_paraeruginosa_ATCC_9027.fna_assembly.RAST.CDS.2368

98. Oxalate secretion by diffusion
   oxalate(2-) [cytosol] → oxalate(2-) [extracellular space]

99. Lead (Pb+2) ABC transporter
   ATP [cytosol] + H2O [cytosol] + Lead [cytosol] → ADP [cytosol] + H+ [cytosol] + Lead [extracellular space] + phosphate [cytosol]
   Genes: Pseudomonas_paraeruginosa_ATCC_9027.fna_assembly.RAST.CDS.4416 or Pseudomonas_paraeruginosa_ATCC_9027.fna_assembly.RAST.CDS.1777 or Pseudomonas_paraeruginosa_ATCC_9027.fna_assembly.RAST.CDS.50

100. L-phenylalanine reversible transport via proton symport
   H+ [extracellular space] + L-phenylalanine [extracellular space] ⇌ H+ [cytosol] + L-phenylalanine [cytosol]
   Genes: Pseudomonas_paraeruginosa_ATCC_9027.fna_assembly.RAST.CDS.5027 or Pseudomonas_paraeruginosa_ATCC_9027.fna_assembly.RAST.CDS.4003

101. phosphate transport via ABC system, EC 3.6.3.27
   ATP [cytosol] + H2O [cytosol] + phosphate [extracellular space] → ADP [cytosol] + H+ [cytosol] + 2 phosphate [cytosol]
   Genes: Pseudomonas_paraeruginosa_ATCC_9027.fna_assembly.RAST.CDS.730 or Pseudomonas_paraeruginosa_ATCC_9027.fna_assembly.RAST.CDS.731 or Pseudomonas_paraeruginosa_ATCC_9027.fna_assembly.RAST.CDS.733 or Pseudomonas_paraeruginosa_ATCC_9027.fna_assembly.RAST.CDS.4649 or Pseudomonas_paraeruginosa_ATCC_9027.fna_assembly.RAST.CDS.732

102. PIt6b irreversible
   H+ [extracellular space] + phosphate [extracellular space] → H+ [cytosol] + phosphate [cytosol]
   Genes: Pseudomonas_paraeruginosa_ATCC_9027.fna_assembly.RAST.CDS.3152 or Pseudomonas_paraeruginosa_ATCC_9027.fna_assembly.RAST.CDS.5764 or Pseudomonas_paraeruginosa_ATCC_9027.fna_assembly.RAST.CDS.900

103. PIt7ir
   3 Sodium [extracellular space] + phosphate [extracellular space] → 3 Sodium [cytosol] + phosphate [cytosol]
   Genes: Pseudomonas_paraeruginosa_ATCC_9027.fna_assembly.RAST.CDS.1167 or Pseudomonas_paraeruginosa_ATCC_9027.fna_assembly.RAST.CDS.4824

104. Diphosphate export via proton symport
   H+ [cytosol] + Diphosphate [cytosol] → H+ [extracellular space] + Diphosphate [extracellular space]
   Genes: Pseudomonas_paraeruginosa_ATCC_9027.fna_assembly.RAST.CDS.5764 or Pseudomonas_paraeruginosa_ATCC_9027.fna_assembly.RAST.CDS.3152 or Pseudomonas_paraeruginosa_ATCC_9027.fna_assembly.RAST.CDS.900

105. phosphonate transport via ABC system
   ATP [cytosol] + H2O [cytosol] + Phosphonate [extracellular space] ⇌ ADP [cytosol] + H+ [cytosol] + phosphate [cytosol] + Phosphonate [cytosol]
   Genes: Pseudomonas_paraeruginosa_ATCC_9027.fna_assembly.RAST.CDS.5409 or Pseudomonas_paraeruginosa_ATCC_9027.fna_assembly.RAST.CDS.5408 or Pseudomonas_paraeruginosa_ATCC_9027.fna_assembly.RAST.CDS.5407

106. Phosphonate diffusion extracellular to periplasm
   Phosphonate [extracellular space] ⇌ Phosphonate [periplasm]

107. Transport of Proline via Pat4
   L-proline [extracellular space] ⇌ L-proline [cytosol]
   Genes: Pseudomonas_paraeruginosa_ATCC_9027.fna_assembly.RAST.CDS.3093 or Pseudomonas_paraeruginosa_ATCC_9027.fna_assembly.RAST.CDS.348

108. L-proline transport via ABC system
   ATP [cytosol] + H2O [cytosol] + L-proline [extracellular space] → ADP [cytosol] + H+ [cytosol] + phosphate [cytosol] + L-proline [cytosol]
   Genes: Pseudomonas_paraeruginosa_ATCC_9027.fna_assembly.RAST.CDS.1055 or Pseudomonas_paraeruginosa_ATCC_9027.fna_assembly.RAST.CDS.1061 or Pseudomonas_paraeruginosa_ATCC_9027.fna_assembly.RAST.CDS.1054 or Pseudomonas_paraeruginosa_ATCC_9027.fna_assembly.RAST.CDS.1053

109. L proline transport in via proton symport
   H+ [extracellular space] + L-proline [extracellular space] → H+ [cytosol] + L-proline [cytosol]
   Genes: Pseudomonas_paraeruginosa_ATCC_9027.fna_assembly.RAST.CDS.3093 or Pseudomonas_paraeruginosa_ATCC_9027.fna_assembly.RAST.CDS.348

110. Na+/Proline-L Symporter
   Sodium [extracellular space] + L-proline [extracellular space] → Sodium [cytosol] + L-proline [cytosol]
   Genes: Pseudomonas_paraeruginosa_ATCC_9027.fna_assembly.RAST.CDS.5122

111. Putrescine-ABC transport, EC 3.6.3.31
   ATP [cytosol] + H2O [cytosol] + Putrescine [extracellular space] → ADP [cytosol] + H+ [cytosol] + phosphate [cytosol] + Putrescine [cytosol]
   Genes: (Pseudomonas_paraeruginosa_ATCC_9027.fna_assembly.RAST.CDS.641 and Pseudomonas_paraeruginosa_ATCC_9027.fna_assembly.RAST.CDS.643 and Pseudomonas_paraeruginosa_ATCC_9027.fna_assembly.RAST.CDS.642) or Pseudomonas_paraeruginosa_ATCC_9027.fna_assembly.RAST.CDS.552 or Pseudomonas_paraeruginosa_ATCC_9027.fna_assembly.RAST.CDS.4497 or Pseudomonas_paraeruginosa_ATCC_9027.fna_assembly.RAST.CDS.5599 or Pseudomonas_paraeruginosa_ATCC_9027.fna_assembly.RAST.CDS.4496 or Pseudomonas_paraeruginosa_ATCC_9027.fna_assembly.RAST.CDS.5601 or Pseudomonas_paraeruginosa_ATCC_9027.fna_assembly.RAST.CDS.5603 or Pseudomonas_paraeruginosa_ATCC_9027.fna_assembly.RAST.CDS.551 or Pseudomonas_paraeruginosa_ATCC_9027.fna_assembly.RAST.CDS.639 or Pseudomonas_paraeruginosa_ATCC_9027.fna_assembly.RAST.CDS.634 or Pseudomonas_paraeruginosa_ATCC_9027.fna_assembly.RAST.CDS.640 or Pseudomonas_paraeruginosa_ATCC_9027.fna_assembly.RAST.CDS.2034 or Pseudomonas_paraeruginosa_ATCC_9027.fna_assembly.RAST.CDS.5602 or Pseudomonas_paraeruginosa_ATCC_9027.fna_assembly.RAST.CDS.554 or Pseudomonas_paraeruginosa_ATCC_9027.fna_assembly.RAST.CDS.4499 or Pseudomonas_paraeruginosa_ATCC_9027.fna_assembly.RAST.CDS.5600 or Pseudomonas_paraeruginosa_ATCC_9027.fna_assembly.RAST.CDS.4498 or Pseudomonas_paraeruginosa_ATCC_9027.fna_assembly.RAST.CDS.553

112. riboflavin transport in via proton symport reversible
   H+ [extracellular space] + Riboflavin [extracellular space] ⇌ H+ [cytosol] + Riboflavin [cytosol]

113. D-ribose transport via ABC system, EC 3.6.3.17
   ATP [cytosol] + H2O [cytosol] + D-ribose [extracellular space] → ADP [cytosol] + H+ [cytosol] + phosphate [cytosol] + D-ribose [cytosol]
   Genes: Pseudomonas_paraeruginosa_ATCC_9027.fna_assembly.RAST.CDS.2901 or Pseudomonas_paraeruginosa_ATCC_9027.fna_assembly.RAST.CDS.2903 or Pseudomonas_paraeruginosa_ATCC_9027.fna_assembly.RAST.CDS.2902

114. salicin transport via PEP:Pyr PTS
   Phosphoenolpyruvate [cytosol] + Salicin [extracellular space] → Pyruvate [cytosol] + Salicin 6-phosphate [cytosol]
   Genes: Pseudomonas_paraeruginosa_ATCC_9027.fna_assembly.RAST.CDS.4329 or Pseudomonas_paraeruginosa_ATCC_9027.fna_assembly.RAST.CDS.4548

115. D sorbitol transport via PEPPyr PTS
   Phosphoenolpyruvate [cytosol] + D-glucitol [extracellular space] → Pyruvate [cytosol] + D-Sorbitol 6-phosphate [cytosol]
   Genes: Pseudomonas_paraeruginosa_ATCC_9027.fna_assembly.RAST.CDS.4329 or Pseudomonas_paraeruginosa_ATCC_9027.fna_assembly.RAST.CDS.4548

116. L-serine reversible transport via proton symport
   H+ [extracellular space] + L-serine [extracellular space] ⇌ H+ [cytosol] + L-serine [cytosol]
   Genes: Pseudomonas_paraeruginosa_ATCC_9027.fna_assembly.RAST.CDS.571

117. Siroheme transport via ABC system
   ATP [cytosol] + H2O [cytosol] + Siroheme [extracellular space] → ADP [cytosol] + H+ [cytosol] + phosphate [cytosol] + Siroheme [cytosol]

118. sulfate transport in via proton symport
   H+ [extracellular space] + sulfate [extracellular space] ⇌ H+ [cytosol] + sulfate [cytosol]
   Genes: Pseudomonas_paraeruginosa_ATCC_9027.fna_assembly.RAST.CDS.4693 or Pseudomonas_paraeruginosa_ATCC_9027.fna_assembly.RAST.CDS.1612

119. succinate transport via proton symport
   H+ [extracellular space] + Succinate [extracellular space] ⇌ H+ [cytosol] + Succinate [cytosol]

120. sucrose transport via PEP:Pyr PTS
   Phosphoenolpyruvate [cytosol] + Sucrose [extracellular space] → Pyruvate [cytosol] + Sucrose 6-phosphate [cytosol]
   Genes: Pseudomonas_paraeruginosa_ATCC_9027.fna_assembly.RAST.CDS.4329 or Pseudomonas_paraeruginosa_ATCC_9027.fna_assembly.RAST.CDS.4548

121. sulfate transport via ABC system, EC 3.6.3.25
   ATP [cytosol] + H2O [cytosol] + sulfate [extracellular space] → ADP [cytosol] + H+ [cytosol] + phosphate [cytosol] + sulfate [cytosol]
   Genes: Pseudomonas_paraeruginosa_ATCC_9027.fna_assembly.RAST.CDS.620 and Pseudomonas_paraeruginosa_ATCC_9027.fna_assembly.RAST.CDS.621 and Pseudomonas_paraeruginosa_ATCC_9027.fna_assembly.RAST.CDS.619 and Pseudomonas_paraeruginosa_ATCC_9027.fna_assembly.RAST.CDS.622

122. taurine transport via ABC system, EC 3.6.3.36
   ATP [cytosol] + H2O [cytosol] + Taurine [extracellular space] → ADP [cytosol] + H+ [cytosol] + phosphate [cytosol] + Taurine [cytosol]
   Genes: Pseudomonas_paraeruginosa_ATCC_9027.fna_assembly.RAST.CDS.1758 or Pseudomonas_paraeruginosa_ATCC_9027.fna_assembly.RAST.CDS.1759 or Pseudomonas_paraeruginosa_ATCC_9027.fna_assembly.RAST.CDS.1760

123. Thymidine Transport in via Proton Symport Reversible
   H+ [extracellular space] + Thymidine [extracellular space] ⇌ H+ [cytosol] + Thymidine [cytosol]
   Genes: Pseudomonas_paraeruginosa_ATCC_9027.fna_assembly.RAST.CDS.2319

124. Thiamine Transport in via Proton Antiport
   H+ [cytosol] + Thiamin [extracellular space] ⇌ H+ [extracellular space] + Thiamin [cytosol]
   Genes: Pseudomonas_paraeruginosa_ATCC_9027.fna_assembly.RAST.CDS.5770 or Pseudomonas_paraeruginosa_ATCC_9027.fna_assembly.RAST.CDS.2696

125. trehalose transport via PEP:Pyr PTS, EC 2.7.1.69
   Phosphoenolpyruvate [cytosol] + Trehalose [extracellular space] → Pyruvate [cytosol] + alpha,alpha-Trehalose 6-phosphate [cytosol]
   Genes: Pseudomonas_paraeruginosa_ATCC_9027.fna_assembly.RAST.CDS.4548 or Pseudomonas_paraeruginosa_ATCC_9027.fna_assembly.RAST.CDS.4329

126. L-tryptophan reversible transport via proton symport
   H+ [extracellular space] + L-tryptophan [extracellular space] ⇌ H+ [cytosol] + L-tryptophan [cytosol]
   Genes: Pseudomonas_paraeruginosa_ATCC_9027.fna_assembly.RAST.CDS.4874 or Pseudomonas_paraeruginosa_ATCC_9027.fna_assembly.RAST.CDS.4003 or Pseudomonas_paraeruginosa_ATCC_9027.fna_assembly.RAST.CDS.5027

127. thiosulfate transport via ABC system, EC 3.6.3.25
   ATP [cytosol] + H2O [cytosol] + thiosulfate(2-) [extracellular space] → ADP [cytosol] + H+ [cytosol] + phosphate [cytosol] + thiosulfate(2-) [cytosol]
   Genes: Pseudomonas_paraeruginosa_ATCC_9027.fna_assembly.RAST.CDS.619 or Pseudomonas_paraeruginosa_ATCC_9027.fna_assembly.RAST.CDS.622

128. Tetradecanoate transport via proton symport
   H+ [extracellular space] + tetradecanoate (n-C14:0) [extracellular space] → H+ [cytosol] + tetradecanoate (n-C14:0) [cytosol]
   Genes: Pseudomonas_paraeruginosa_ATCC_9027.fna_assembly.RAST.CDS.2643 or Pseudomonas_paraeruginosa_ATCC_9027.fna_assembly.RAST.CDS.2644 or Pseudomonas_paraeruginosa_ATCC_9027.fna_assembly.RAST.CDS.2368 or Pseudomonas_paraeruginosa_ATCC_9027.fna_assembly.RAST.CDS.3285

129. L-tyrosine reversible transport via proton symport
   H+ [extracellular space] + L-tyrosine [extracellular space] ⇌ H+ [cytosol] + L-tyrosine [cytosol]
   Genes: Pseudomonas_paraeruginosa_ATCC_9027.fna_assembly.RAST.CDS.5027 or Pseudomonas_paraeruginosa_ATCC_9027.fna_assembly.RAST.CDS.4003

130. uracil transport in via proton symport
   H+ [extracellular space] + uracil [extracellular space] → H+ [cytosol] + uracil [cytosol]
   Genes: Pseudomonas_paraeruginosa_ATCC_9027.fna_assembly.RAST.CDS.2696 or Pseudomonas_paraeruginosa_ATCC_9027.fna_assembly.RAST.CDS.5770 or Pseudomonas_paraeruginosa_ATCC_9027.fna_assembly.RAST.CDS.692 or Pseudomonas_paraeruginosa_ATCC_9027.fna_assembly.RAST.CDS.2809 or Pseudomonas_paraeruginosa_ATCC_9027.fna_assembly.RAST.CDS.2139 or Pseudomonas_paraeruginosa_ATCC_9027.fna_assembly.RAST.CDS.2809

131. Urea Transport via Facilitate Diffusion
   Urea [extracellular space] ⇌ Urea [cytosol]
   Genes: Pseudomonas_paraeruginosa_ATCC_9027.fna_assembly.RAST.CDS.2128

132. Uridine Transport in via Proton Symport Reversible
   H+ [extracellular space] + Uridine [extracellular space] ⇌ H+ [cytosol] + Uridine [cytosol]
   Genes: Pseudomonas_paraeruginosa_ATCC_9027.fna_assembly.RAST.CDS.2319

133. L-valine transport via ABC system
   ATP [cytosol] + H2O [cytosol] + L-valine [extracellular space] → ADP [cytosol] + H+ [cytosol] + phosphate [cytosol] + L-valine [cytosol]
   Genes: Pseudomonas_paraeruginosa_ATCC_9027.fna_assembly.RAST.CDS.3487 or Pseudomonas_paraeruginosa_ATCC_9027.fna_assembly.RAST.CDS.3488 or Pseudomonas_paraeruginosa_ATCC_9027.fna_assembly.RAST.CDS.3485 or Pseudomonas_paraeruginosa_ATCC_9027.fna_assembly.RAST.CDS.3486 or Pseudomonas_paraeruginosa_ATCC_9027.fna_assembly.RAST.CDS.3489

134. xanthine transport in via proton symport
   H+ [extracellular space] + Xanthine [extracellular space] → H+ [cytosol] + Xanthine [cytosol]
   Genes: Pseudomonas_paraeruginosa_ATCC_9027.fna_assembly.RAST.CDS.692 or Pseudomonas_paraeruginosa_ATCC_9027.fna_assembly.RAST.CDS.2139 or Pseudomonas_paraeruginosa_ATCC_9027.fna_assembly.RAST.CDS.526

135. Major Facilitator (Mfs) Tcdb:2.A.18.6.3
   L-glutamate [extracellular space] + Sodium [extracellular space] → L-glutamate [cytosol] + Sodium [cytosol]
   Genes: Pseudomonas_paraeruginosa_ATCC_9027.fna_assembly.RAST.CDS.4198

136. Lysine/Cadaverine antiporter
   1,5-Diaminopentane [cytosol] + H+ [extracellular space] + L-lysine [extracellular space] ⇌ 1,5-Diaminopentane [extracellular space] + H+ [cytosol] + L-lysine [cytosol]
   Genes: Pseudomonas_paraeruginosa_ATCC_9027.fna_assembly.RAST.CDS.2429

137. L-lysine reversible transport via proton symport
   H+ [extracellular space] + L-lysine [extracellular space] ⇌ H+ [cytosol] + L-lysine [cytosol]
   Genes: Pseudomonas_paraeruginosa_ATCC_9027.fna_assembly.RAST.CDS.2787

138. L-lysine transport out via proton antiport (cytoplasm to extracellular)
   H+ [extracellular space] + L-lysine [cytosol] → H+ [cytosol] + L-lysine [extracellular space]
   Genes: Pseudomonas_paraeruginosa_ATCC_9027.fna_assembly.RAST.CDS.3923 or Pseudomonas_paraeruginosa_ATCC_9027.fna_assembly.RAST.CDS.4441 or Pseudomonas_paraeruginosa_ATCC_9027.fna_assembly.RAST.CDS.1973 or Pseudomonas_paraeruginosa_ATCC_9027.fna_assembly.RAST.CDS.1375

139. Copper transport via ABC system, EC 3.6.3.4
   ATP [cytosol] + Cu2+ [extracellular space] + H2O [cytosol] → ADP [cytosol] + Cu2+ [cytosol] + H+ [cytosol] + phosphate [cytosol]
   Genes: Pseudomonas_paraeruginosa_ATCC_9027.fna_assembly.RAST.CDS.1777 or Pseudomonas_paraeruginosa_ATCC_9027.fna_assembly.RAST.CDS.50 or Pseudomonas_paraeruginosa_ATCC_9027.fna_assembly.RAST.CDS.2180 or Pseudomonas_paraeruginosa_ATCC_9027.fna_assembly.RAST.CDS.3802 or Pseudomonas_paraeruginosa_ATCC_9027.fna_assembly.RAST.CDS.4416

140. Copper export via ATPase, EC 3.6.3, 3.6.3.4
   ATP [cytosol] + Cu2+ [cytosol] + H2O [cytosol] → ADP [cytosol] + Cu2+ [extracellular space] + H+ [cytosol] + phosphate [cytosol]
   Genes: Pseudomonas_paraeruginosa_ATCC_9027.fna_assembly.RAST.CDS.3802 or Pseudomonas_paraeruginosa_ATCC_9027.fna_assembly.RAST.CDS.2180 or Pseudomonas_paraeruginosa_ATCC_9027.fna_assembly.RAST.CDS.4416 or Pseudomonas_paraeruginosa_ATCC_9027.fna_assembly.RAST.CDS.50 or Pseudomonas_paraeruginosa_ATCC_9027.fna_assembly.RAST.CDS.1777

141. Transport of Ferrous Iron into Blood
   Fe3+ [cytosol] → Fe3+ [extracellular space]

142. iron (III) transport via ABC system, EC 3.6.3.30
   ATP [cytosol] + Fe3+ [extracellular space] + H2O [cytosol] → ADP [cytosol] + Fe3+ [cytosol] + H+ [cytosol] + phosphate [cytosol]
   Genes: Pseudomonas_paraeruginosa_ATCC_9027.fna_assembly.RAST.CDS.2861

143. magnesium transport via ABC system, EC 3.6.3.2
   ATP [cytosol] + H2O [cytosol] + magnesium [extracellular space] → ADP [cytosol] + H+ [cytosol] + magnesium [cytosol] + phosphate [cytosol]

144. magnesium transport in/out via permease (no H+)
   magnesium [cytosol] ⇌ magnesium [extracellular space]
   Genes: Pseudomonas_paraeruginosa_ATCC_9027.fna_assembly.RAST.CDS.2378 or Pseudomonas_paraeruginosa_ATCC_9027.fna_assembly.RAST.CDS.841

145. spermidine transport via ABC system, EC 3.6.3.31
   ATP [cytosol] + H2O [cytosol] + Spermidine [extracellular space] → ADP [cytosol] + H+ [cytosol] + phosphate [cytosol] + Spermidine [cytosol]
   Genes: (Pseudomonas_paraeruginosa_ATCC_9027.fna_assembly.RAST.CDS.641 and Pseudomonas_paraeruginosa_ATCC_9027.fna_assembly.RAST.CDS.643 and Pseudomonas_paraeruginosa_ATCC_9027.fna_assembly.RAST.CDS.642) or Pseudomonas_paraeruginosa_ATCC_9027.fna_assembly.RAST.CDS.5599 or Pseudomonas_paraeruginosa_ATCC_9027.fna_assembly.RAST.CDS.4497 or Pseudomonas_paraeruginosa_ATCC_9027.fna_assembly.RAST.CDS.552 or Pseudomonas_paraeruginosa_ATCC_9027.fna_assembly.RAST.CDS.5603 or Pseudomonas_paraeruginosa_ATCC_9027.fna_assembly.RAST.CDS.4496 or Pseudomonas_paraeruginosa_ATCC_9027.fna_assembly.RAST.CDS.5601 or Pseudomonas_paraeruginosa_ATCC_9027.fna_assembly.RAST.CDS.551 or Pseudomonas_paraeruginosa_ATCC_9027.fna_assembly.RAST.CDS.4499 or Pseudomonas_paraeruginosa_ATCC_9027.fna_assembly.RAST.CDS.5602 or Pseudomonas_paraeruginosa_ATCC_9027.fna_assembly.RAST.CDS.554 or Pseudomonas_paraeruginosa_ATCC_9027.fna_assembly.RAST.CDS.4498 or Pseudomonas_paraeruginosa_ATCC_9027.fna_assembly.RAST.CDS.5600 or Pseudomonas_paraeruginosa_ATCC_9027.fna_assembly.RAST.CDS.553

146. spermidine transport out via proton antiport
   H+ [extracellular space] + Spermidine [cytosol] → H+ [cytosol] + Spermidine [extracellular space]
   Genes: Pseudomonas_paraeruginosa_ATCC_9027.fna_assembly.RAST.CDS.2172